Alcanivorax-pacificus (paromita98/RECONSTRUCTION-OF-GENOME-SCALE-METABOLIC-MODEL): 1,2,4-trichlorobenzene degradation
Organism: Isoalcanivorax pacificus
4 reactions.

- H+ + O2 + NADH + Trichlorobenzene A → NAD + 3,4,6-Trichloro-cis-1,2-dihydroxycyclohexa-3,5-diene in the cytosol. rxn04646 (EC 1.14.12.26), no gene assigned.
- H+ + O2 + NADH + Chlorobenzene → NAD + 3-Chloro-cis-1,2-dihydroxycyclohexa-3,5-diene in the cytosol. rxn04671 (EC 1.14.12.26), no gene assigned.
- H+ + O2 + NADH + 1,3-Dichlorobenzene → NAD + (1R,2S)-3,5-dichlorocyclohexa-3,5-diene-1,2-diol in the cytosol. RXN-9853 (EC 1.14.12.26), no gene assigned.
- H+ + O2 + NADH + o-Dichlorobenzene → NAD + (1R,2S)-3,4-dichlorocyclohexa-3,5-diene-1,2-diol in the cytosol. RXN-9878 (EC 1.14.12.26), no gene assigned.